One subsystem of AGORA2 Escherichia coli 2872000, a genome-scale metabolic model of Escherichia coli 2872000, version 2.01: 4 reactions and 6 genes.

1. 4 hydroxybenzoate carboxy lyase phenol forming
   4-hydroxybenzoate + proton <-> Carbon dioxide + Phenol  (cytosol)
   Genes: EC2872000_RS23950

2. 4-Nitrophenyl phosphate phosphohydrolase, EC 3.1.3.1, 3.1.3.2, 3.1.3.41
   4-nitrophenyl phosphate(2-) + Water -> proton + hydrogenphosphate + 4-Hydroxynitrobenzene, p-Nitrophenol  (cytosol)
   Genes: (WP_001351635.1 or EC2872000_RS02135) or WP_024173188.1

3. ATP:anthranilate N-adenylyltransferase
   anthranilate + ATP <-> N-Adenylylanthranilate + Diphosphate  (cytosol)
   Genes: EC2872000_RS00790

4. Acylamide aminohydrolase, EC 3.5.1.4
   Benzamide + Water -> benzoate + Ammonium  (cytosol)
   Genes: EC2872000_RS01300

Genes: EC2872000_RS23950, WP_001351635.1, EC2872000_RS02135, WP_024173188.1, EC2872000_RS00790, EC2872000_RS01300

Subsystem: Aminobenzoate degradation